Path2Models BMID000000142698: Biosynthesis of vancomycin group antibiotics
Organism: Corynebacterium ulcerans 809
1 reaction and 1 gene.
The model assigns no subsystems; reactions are grouped by the KEGG pathway of their KEGG reaction, so a group may be only a fragment of its pathway. Arrows are two-way because the pipeline did not curate directions.

1. dTDPglucose 4,6-hydro-lyase, EC 4.2.1.46
   H2O + dTDP-4-dehydro-6-deoxy-alpha-D-glucose <=> dTDP-alpha-D-glucose  (intracellular)
   Genes: rfbB [CULC809_00278]